# Metabolic pathways - Tropheryma whipplei Twist (part 1 of 3)
KEGG pathway twh01100
Organism: Tropheryma whipplei Twist (Prokaryotes > Bacteria > Actinomycetota > Tropheryma)
Derived from the reference map by orthology, which does not show that the pathway is active here.
Class: Pathway map

## Pentose phosphate pathway (Pentose phosphate cycle) (module M00004, complete in this genome)
(1) beta-D-Glucose 6-phosphate <=> D-Glucono-1,5-lactone 6-phosphate. beta-D-Glucose 6-phosphate + NADP+ <=> D-Glucono-1,5-lactone 6-phosphate + NADPH + H+ (R02736, EC 1.1.1.363, 1.1.1.49). Catalysed by glucose-6-phosphate 1-dehydrogenase: zwf (TWT_343). Alternatively: beta-D-Glucose 6-phosphate + NAD+ <=> D-Glucono-1,5-lactone 6-phosphate + NADH + H+ (R10907, EC 1.1.1.363). Catalysed by glucose-6-phosphate 1-dehydrogenase: zwf.
(2) D-Glucono-1,5-lactone 6-phosphate <=> 6-Phospho-D-gluconate. D-Glucono-1,5-lactone 6-phosphate + H2O <=> 6-Phospho-D-gluconate (R02035, EC 3.1.1.31). Catalysed by 6-phosphogluconolactonase: devB (TWT_308).
(3) 6-Phospho-D-gluconate <=> D-Ribulose 5-phosphate. 6-Phospho-D-gluconate + NADP+ <=> D-Ribulose 5-phosphate + CO2 + NADPH + H+ (R01528, EC 1.1.1.44). Catalysed by 6-phosphogluconate dehydrogenase: gnd (TWT_492). Alternatively: 6-Phospho-D-gluconate + NAD+ <=> D-Ribulose 5-phosphate + CO2 + NADH + H+ (R10221, EC 1.1.1.343). Catalysed by 6-phosphogluconate dehydrogenase: gnd.
(4) D-Ribulose 5-phosphate <=> D-Xylulose 5-phosphate (R01529, EC 5.1.3.1). Catalysed by ribulose-phosphate 3-epimerase: rpe (TWT_357).
(5) From the product of step 3: D-Ribulose 5-phosphate <=> D-Ribose 5-phosphate. D-Ribose 5-phosphate <=> D-Ribulose 5-phosphate (R01056, EC 5.3.1.6). Catalysed by ribose 5-phosphate isomerase B: rpi (TWT_397).
(6) D-Ribose 5-phosphate + D-Xylulose 5-phosphate <=> Sedoheptulose 7-phosphate + D-Glyceraldehyde 3-phosphate. Sedoheptulose 7-phosphate + D-Glyceraldehyde 3-phosphate <=> D-Ribose 5-phosphate + D-Xylulose 5-phosphate (R01641, EC 2.2.1.1). Catalysed by transketolase: tkt (TWT_340).
(7) Sedoheptulose 7-phosphate + D-Glyceraldehyde 3-phosphate <=> D-Erythrose 4-phosphate + D-Fructose 6-phosphate (R08575, EC 2.2.1.2). Catalysed by transaldolase: tal (TWT_341).
(8) D-Erythrose 4-phosphate + D-Xylulose 5-phosphate <=> D-Fructose 6-phosphate + D-Glyceraldehyde 3-phosphate. D-Fructose 6-phosphate + D-Glyceraldehyde 3-phosphate <=> D-Erythrose 4-phosphate + D-Xylulose 5-phosphate (R01067, EC 2.2.1.1). Catalysed by transketolase: tkt.
(9) D-Fructose 6-phosphate <=> alpha-D-Glucose 6-phosphate. alpha-D-Glucose 6-phosphate <=> D-Fructose 6-phosphate (R13199, EC 5.3.1.9). Catalysed by glucose-6-phosphate isomerase: gpi (TWT_342).
(10) alpha-D-Glucose 6-phosphate <=> beta-D-Glucose 6-phosphate (R02739, EC 5.3.1.9). Catalysed by glucose-6-phosphate isomerase: gpi.

## Valine/isoleucine biosynthesis, pyruvate => valine / 2-oxobutanoate => isoleucine (module M00019, complete in this genome)
(1) Pyruvate <=> (S)-2-Acetolactate. (S)-2-Acetolactate + CO2 <=> 2 Pyruvate (R00226, EC 2.2.1.6). Catalysed by acetolactate synthase I/II/III large subunit: ilvB (TWT_205); acetolactate synthase I/III small subunit: ilvH (TWT_206).
(2) (S)-2-Acetolactate <=> 3-Hydroxy-3-methyl-2-oxobutanoic acid (R05071, EC 1.1.1.86). Catalysed by ketol-acid reductoisomerase: ilvC (TWT_207).
(3) 3-Hydroxy-3-methyl-2-oxobutanoic acid => (R)-2,3-Dihydroxy-3-methylbutanoate. (R)-2,3-Dihydroxy-3-methylbutanoate + NADP+ <=> 3-Hydroxy-3-methyl-2-oxobutanoic acid + NADPH + H+ (R04440, EC 1.1.1.86). Catalysed by ketol-acid reductoisomerase: ilvC.
* Alternative to steps 2-3: (S)-2-Acetolactate => (R)-2,3-Dihydroxy-3-methylbutanoate. (R)-2,3-Dihydroxy-3-methylbutanoate + NADP+ <=> (S)-2-Acetolactate + NADPH + H+ (R04439, EC 1.1.1.86). Catalysed by ketol-acid reductoisomerase: ilvC.
(4) (R)-2,3-Dihydroxy-3-methylbutanoate <=> 3-Methyl-2-oxobutanoic acid. (R)-2,3-Dihydroxy-3-methylbutanoate <=> 3-Methyl-2-oxobutanoic acid + H2O (R04441, EC 4.2.1.9). Catalysed by dihydroxy-acid dehydratase: ilvD (TWT_204).
(5) 3-Methyl-2-oxobutanoic acid <=> L-Valine. L-Valine + 2-Oxoglutarate <=> 3-Methyl-2-oxobutanoic acid + L-Glutamate (R01214, EC 2.6.1.42). Catalysed by branched-chain amino acid aminotransferase: ilvE (TWT_208).
(6) New starting compound: 2-Oxobutanoate <=> (S)-2-Aceto-2-hydroxybutanoate. Pyruvate + 2-Oxobutanoate <=> (S)-2-Aceto-2-hydroxybutanoate + CO2 (R08648, EC 2.2.1.6). Catalysed by acetolactate synthase I/II/III large subunit: ilvB; acetolactate synthase I/III small subunit: ilvH.
(7) (S)-2-Aceto-2-hydroxybutanoate <=> (R)-3-Hydroxy-3-methyl-2-oxopentanoate (R05069, EC 1.1.1.86). Catalysed by ketol-acid reductoisomerase: ilvC.
(8) (R)-3-Hydroxy-3-methyl-2-oxopentanoate => (R)-2,3-Dihydroxy-3-methylpentanoate. (R)-2,3-Dihydroxy-3-methylpentanoate + NADP+ <=> (R)-3-Hydroxy-3-methyl-2-oxopentanoate + NADPH + H+ (R05068, EC 1.1.1.86). Catalysed by ketol-acid reductoisomerase: ilvC.
(9) (R)-2,3-Dihydroxy-3-methylpentanoate <=> (S)-3-Methyl-2-oxopentanoic acid. (R)-2,3-Dihydroxy-3-methylpentanoate <=> (S)-3-Methyl-2-oxopentanoic acid + H2O (R05070, EC 4.2.1.9). Catalysed by dihydroxy-acid dehydratase: ilvD.
(10) (S)-3-Methyl-2-oxopentanoic acid <=> L-Isoleucine. L-Isoleucine + 2-Oxoglutarate <=> (S)-3-Methyl-2-oxopentanoic acid + L-Glutamate (R02199, EC 2.6.1.42). Catalysed by branched-chain amino acid aminotransferase: ilvE.

## Deoxyribonucleotide biosynthesis, ADP/GDP/CDP/UDP => dATP/dGTP/dCTP/dUTP (module M00053, complete in this genome)
(1) ADP <=> dADP. dADP + Thioredoxin disulfide + H2O <=> Thioredoxin + ADP (R02017, EC 1.17.4.1). Catalysed by ribonucleoside-diphosphate reductase alpha chain: nrdA (TWT_683); ribonucleoside-diphosphate reductase beta chain: nrdB (TWT_682).
(2) dADP <=> dATP. ATP + dADP <=> ADP + dATP (R01137, EC 2.7.4.6). Catalysed by nucleoside-diphosphate kinase: ndkA (TWT_475).
(3) New starting compound: GDP <=> dGDP. dGDP + Thioredoxin disulfide + H2O <=> GDP + Thioredoxin (R02019, EC 1.17.4.1). Catalysed by ribonucleoside-diphosphate reductase alpha chain: nrdA; ribonucleoside-diphosphate reductase beta chain: nrdB.
(4) dGDP <=> dGTP. ATP + dGDP <=> ADP + dGTP (R01857, EC 2.7.4.6). Catalysed by nucleoside-diphosphate kinase: ndkA.
(5) New starting compound: CDP <=> dCDP. dCDP + Thioredoxin disulfide + H2O <=> Thioredoxin + CDP (R02024, EC 1.17.4.1). Catalysed by ribonucleoside-diphosphate reductase alpha chain: nrdA; ribonucleoside-diphosphate reductase beta chain: nrdB.
(6) dCDP <=> dCTP. ATP + dCDP <=> ADP + dCTP (R02326, EC 2.7.4.6). Catalysed by nucleoside-diphosphate kinase: ndkA.
(7) New starting compound: UDP <=> dUDP. dUDP + Thioredoxin disulfide + H2O <=> Thioredoxin + UDP (R02018, EC 1.17.4.1). Catalysed by ribonucleoside-diphosphate reductase alpha chain: nrdA; ribonucleoside-diphosphate reductase beta chain: nrdB.
(8) dUDP <=> dUTP. ATP + dUDP <=> ADP + dUTP (R02331, EC 2.7.4.6). Catalysed by nucleoside-diphosphate kinase: ndkA.

## UDP-MurNAc biosynthesis, Fru-6P => UDP-MurNAc (module M00995, complete in this genome)
(1) D-Fructose 6-phosphate <=> D-Glucosamine 6-phosphate. L-Glutamine + D-Fructose 6-phosphate <=> L-Glutamate + D-Glucosamine 6-phosphate (R00768, EC 2.6.1.16). Catalysed by glutamine---fructose-6-phosphate transaminase (isomerizing): glmS (TWT_606).
(2) D-Glucosamine 6-phosphate <=> alpha-D-Glucosamine 1-phosphate. alpha-D-Glucosamine 1-phosphate <=> D-Glucosamine 6-phosphate (R02060, EC 5.4.2.10). Catalysed by phosphoglucosamine mutase: mrsA (TWT_146).
(3) alpha-D-Glucosamine 1-phosphate <=> N-Acetyl-alpha-D-glucosamine 1-phosphate. Acetyl-CoA + alpha-D-Glucosamine 1-phosphate <=> CoA + N-Acetyl-alpha-D-glucosamine 1-phosphate (R05332, EC 2.3.1.157). Catalysed by bifunctional UDP-N-acetylglucosamine pyrophosphorylase / glucosamine-1-phosphate N-acetyltransferase: TWT_188.
(4) N-Acetyl-alpha-D-glucosamine 1-phosphate <=> UDP-N-acetyl-alpha-D-glucosamine. UTP + N-Acetyl-alpha-D-glucosamine 1-phosphate <=> Diphosphate + UDP-N-acetyl-alpha-D-glucosamine (R00416, EC 2.7.7.23). Catalysed by bifunctional UDP-N-acetylglucosamine pyrophosphorylase / glucosamine-1-phosphate N-acetyltransferase: TWT_188.
(5) UDP-N-acetyl-alpha-D-glucosamine <=> UDP-N-acetyl-3-(1-carboxyvinyl)-D-glucosamine. Phosphoenolpyruvate + UDP-N-acetyl-alpha-D-glucosamine <=> UDP-N-acetyl-3-(1-carboxyvinyl)-D-glucosamine + Orthophosphate (R00660, EC 2.5.1.7). Catalysed by UDP-N-acetylglucosamine 1-carboxyvinyltransferase: murA (TWT_508).
(6) UDP-N-acetyl-3-(1-carboxyvinyl)-D-glucosamine <=> UDP-N-acetylmuramate. UDP-N-acetylmuramate + NAD+ <=> UDP-N-acetyl-3-(1-carboxyvinyl)-D-glucosamine + NADH + H+ (R03191, EC 1.3.1.98). Catalysed by UDP-N-acetylmuramate dehydrogenase: murB (TWT_718). Alternatively: UDP-N-acetylmuramate + NADP+ <=> UDP-N-acetyl-3-(1-carboxyvinyl)-D-glucosamine + NADPH + H+ (R03192, EC 1.3.1.98). Catalysed by UDP-N-acetylmuramate dehydrogenase: murB.

## Glycolysis, core module involving three-carbon compounds (module M00002, complete in this genome)
(1) Glycerone phosphate <=> D-Glyceraldehyde 3-phosphate. D-Glyceraldehyde 3-phosphate <=> Glycerone phosphate (R01015, EC 5.3.1.1). Catalysed by triosephosphate isomerase (TIM): tpi (TWT_302).
(2) D-Glyceraldehyde 3-phosphate <=> 3-Phospho-D-glyceroyl phosphate. D-Glyceraldehyde 3-phosphate + Orthophosphate + NAD+ <=> 3-Phospho-D-glyceroyl phosphate + NADH + H+ (R01061, EC 1.2.1.12). Catalysed by glyceraldehyde 3-phosphate dehydrogenase (phosphorylating): gap (TWT_300).
(3) 3-Phospho-D-glyceroyl phosphate <=> 3-Phospho-D-glycerate. ATP + 3-Phospho-D-glycerate <=> ADP + 3-Phospho-D-glyceroyl phosphate (R01512, EC 2.7.2.3). Catalysed by phosphoglycerate kinase: pgk (TWT_301).
(4) 3-Phospho-D-glycerate <=> 2-Phospho-D-glycerate. 2-Phospho-D-glycerate <=> 3-Phospho-D-glycerate (R01518, EC 5.4.2.11). Catalysed by 2,3-bisphosphoglycerate-dependent phosphoglycerate mutase: gpm (TWT_655).
(5) 2-Phospho-D-glycerate <=> Phosphoenolpyruvate. 2-Phospho-D-glycerate <=> Phosphoenolpyruvate + H2O (R00658, EC 4.2.1.11). Catalysed by enolase 1/2/3: eno (TWT_783).
(6) Phosphoenolpyruvate <=> Pyruvate. ATP + Pyruvate <=> ADP + Phosphoenolpyruvate (R00200, EC 2.7.1.40). Catalysed by pyruvate kinase: pyk (TWT_290).

## Threonine biosynthesis, aspartate => homoserine => threonine (module M00018, complete in this genome)
(1) L-Aspartate <=> 4-Phospho-L-aspartate. ATP + L-Aspartate <=> ADP + 4-Phospho-L-aspartate (R00480, EC 2.7.2.4). Catalysed by aspartate kinase: ask (TWT_708).
(2) 4-Phospho-L-aspartate <=> L-Aspartate 4-semialdehyde. L-Aspartate 4-semialdehyde + Orthophosphate + NADP+ <=> 4-Phospho-L-aspartate + NADPH + H+ (R02291, EC 1.2.1.11). Catalysed by aspartate-semialdehyde dehydrogenase: asd (TWT_707).
(3) L-Aspartate 4-semialdehyde <=> L-Homoserine. L-Homoserine + NAD+ <=> L-Aspartate 4-semialdehyde + NADH + H+ (R01773, EC 1.1.1.3). Catalysed by homoserine dehydrogenase: thrA (TWT_439). Alternatively: L-Homoserine + NADP+ <=> L-Aspartate 4-semialdehyde + NADPH + H+ (R01775, EC 1.1.1.3). Catalysed by homoserine dehydrogenase: thrA.
(4) L-Homoserine <=> O-Phospho-L-homoserine. ATP + L-Homoserine <=> ADP + O-Phospho-L-homoserine (R01771, EC 2.7.1.39). Catalysed by homoserine kinase: thrB (TWT_437).
(5) O-Phospho-L-homoserine <=> L-Threonine. O-Phospho-L-homoserine + H2O <=> L-Threonine + Orthophosphate (R01466, EC 4.2.3.1). Catalysed by threonine synthase: thrC (TWT_438).

## Pyrimidine deoxyribonucleotide biosynthesis, UDP => dTTP (module M00938, complete in this genome)
(1) UDP <=> dUDP. Reaction R02018 (nrdA, nrdB), as in step 7 of module M00053.
(2) dUDP <=> dUTP. Reaction R02331 (ndkA), as in step 8 of module M00053.
(3) dUTP <=> dUMP. dUTP + H2O <=> dUMP + Diphosphate (R02100, EC 3.6.1.23). Catalysed by dUTP diphosphatase: dut (TWT_487).
(4) dUMP <=> dTMP. 5,10-Methylenetetrahydrofolate + dUMP + NADPH + H+ <=> Tetrahydrofolate + dTMP + NADP+ (R06613, EC 2.1.1.148). Catalysed by thymidylate synthase (FAD): thyX (TWT_616).
(5) dTMP <=> dTDP. ATP + dTMP <=> ADP + dTDP (R02094, EC 2.7.4.9). Catalysed by dTMP kinase: tmk (TWT_695).
(6) dTDP <=> dTTP. ATP + dTDP <=> ADP + dTTP (R02093, EC 2.7.4.6). Catalysed by nucleoside-diphosphate kinase: ndkA.

## Guanine ribonucleotide biosynthesis, IMP => GDP,GTP (module M00050, complete in this genome)
(1) IMP <=> Xanthosine 5'-phosphate. IMP + NAD+ + H2O <=> Xanthosine 5'-phosphate + NADH + H+ (R01130, EC 1.1.1.205). Catalysed by IMP dehydrogenase: guaB1 (TWT_075), guaB2 (TWT_076).
(2) Xanthosine 5'-phosphate <=> GMP. ATP + Xanthosine 5'-phosphate + Ammonia <=> AMP + Diphosphate + GMP (R01230, EC 6.3.5.2). Catalysed by GMP synthase (glutamine-hydrolysing): guaA (TWT_079). Alternatively: ATP + Xanthosine 5'-phosphate + L-Glutamine + H2O <=> AMP + Diphosphate + GMP + L-Glutamate (R01231, EC 6.3.5.2). Catalysed by GMP synthase (glutamine-hydrolysing): guaA.
(3) GMP <=> GDP. ATP + GMP <=> ADP + GDP (R00332, EC 2.7.4.8). Catalysed by guanylate kinase: gmk (TWT_363).
(4) GDP <=> GTP. ATP + GDP <=> ADP + GTP (R00330, EC 2.7.4.6). Catalysed by nucleoside-diphosphate kinase: ndkA.

## Pyrimidine ribonucleotide biosynthesis, UMP => UDP/UTP,CDP/CTP (module M00052, complete in this genome)
(1) UMP <=> UDP. ATP + UMP <=> ADP + UDP (R00158, EC 2.7.4.22). Catalysed by uridylate kinase: pyrH (TWT_447).
(2) UDP <=> UTP. ATP + UDP <=> ADP + UTP (R00156, EC 2.7.4.6). Catalysed by nucleoside-diphosphate kinase: ndkA.
(3) UTP <=> CTP. ATP + UTP + Ammonia <=> ADP + Orthophosphate + CTP (R00571, EC 6.3.4.2). Catalysed by CTP synthase: pyrG (TWT_100). Alternatively: ATP + UTP + L-Glutamine + H2O <=> ADP + Orthophosphate + CTP + L-Glutamate (R00573, EC 6.3.4.2). Catalysed by CTP synthase: pyrG.
(4) CTP <=> CDP. ATP + CDP <=> ADP + CTP (R00570, EC 2.7.4.6). Catalysed by nucleoside-diphosphate kinase: ndkA.

## Adenine ribonucleotide biosynthesis, IMP => ADP,ATP (module M00049, complete in this genome)
(1) IMP <=> N6-(1,2-Dicarboxyethyl)-AMP. GTP + IMP + L-Aspartate <=> GDP + Orthophosphate + N6-(1,2-Dicarboxyethyl)-AMP (R01135, EC 6.3.4.4). Catalysed by adenylosuccinate synthase: purA (TWT_792).
(2) N6-(1,2-Dicarboxyethyl)-AMP <=> AMP. N6-(1,2-Dicarboxyethyl)-AMP <=> Fumarate + AMP (R01083, EC 4.3.2.2). Catalysed by adenylosuccinate lyase: purB (TWT_791).
(3) AMP <=> ADP. ATP + AMP <=> 2 ADP (R00127, EC 2.7.4.3). Catalysed by adenylate kinase: adk (TWT_534).
(4) ADP <=> ATP. ATP + NDP <=> ADP + Nucleoside triphosphate (R00331, EC 2.7.4.6). Catalysed by nucleoside-diphosphate kinase: ndkA.

## Glycine cleavage system (module M00621, complete in this genome)
(1) Glycine + Lipoylprotein <=> [Protein]-S8-aminomethyldihydrolipoyllysine + CO2 (R03425, EC 1.4.4.2). Catalysed by glycine cleavage system P protein (glycine dehydrogenase): gcvB (TWT_135).
(2) [Protein]-S8-aminomethyldihydrolipoyllysine + Tetrahydrofolate <=> Dihydrolipoylprotein + 5,10-Methylenetetrahydrofolate + Ammonia (R04125, EC 2.1.2.10). Catalysed by glycine cleavage system T protein (aminomethyltransferase): gcvT (TWT_638).
(3) Dihydrolipoylprotein <=> Lipoylprotein. Dihydrolipoylprotein + NAD+ <=> Lipoylprotein + NADH + H+ (R03815, EC 1.8.1.4). Catalysed by dihydrolipoyl dehydrogenase: lpd (TWT_502).
(4) From the substrate of step 2: Glycine + Tetrahydrofolate <=> Ammonia + 5,10-Methylenetetrahydrofolate. Glycine + Tetrahydrofolate + NAD+ <=> 5,10-Methylenetetrahydrofolate + Ammonia + CO2 + NADH + H+ (R01221, EC 1.4.1.27). Catalysed by glycine cleavage system P protein (glycine dehydrogenase): gcvB; dihydrolipoyl dehydrogenase: lpd; glycine cleavage system T protein (aminomethyltransferase): gcvT; glycine cleavage system H protein: gcvH (TWT_637).

## dTDP-L-Rha biosynthesis, Glc-1P => dTDP-L-Rha (module M00793, complete in this genome)
(1) D-Glucose 1-phosphate <=> dTDP-glucose. dTTP + D-Glucose 1-phosphate <=> Diphosphate + dTDP-glucose (R02328, EC 2.7.7.24). Catalysed by glucose-1-phosphate thymidylyltransferase: rmlA (TWT_032).
(2) dTDP-glucose <=> dTDP-4-oxo-6-deoxy-D-glucose. dTDP-glucose <=> dTDP-4-oxo-6-deoxy-D-glucose + H2O (R06513, EC 4.2.1.46). Catalysed by dTDP-glucose 4,6-dehydratase: rmlB (TWT_030).
(3) dTDP-4-oxo-6-deoxy-D-glucose <=> dTDP-4-dehydro-beta-L-rhamnose (R06514, EC 5.1.3.13). Catalysed by dTDP-4-dehydrorhamnose 3,5-epimerase: rmlC (TWT_031).
(4) dTDP-4-dehydro-beta-L-rhamnose <=> dTDP-L-rhamnose. dTDP-L-rhamnose + NADP+ <=> dTDP-4-dehydro-beta-L-rhamnose + NADPH + H+ (R02777, EC 1.1.1.133). Catalysed by dTDP-4-dehydrorhamnose reductase: rmlD (TWT_029).

## Lipoic acid biosynthesis, plants and bacteria, octanoyl-ACP => dihydrolipoyl-E2/H (module M00881, complete in this genome)
(1) Octanoyl-[acp] <=> [Lipoyl-carrier protein E2]-N6-octanoyl-L-lysine. Octanoyl-[acp] + Lipoyl-carrier protein E2 <=> [Lipoyl-carrier protein E2]-N6-octanoyl-L-lysine + Acyl-carrier protein (R12427, EC 2.3.1.181). Catalysed by lipoyl(octanoyl) transferase: lipB (TWT_463).
(2) [Lipoyl-carrier protein E2]-N6-octanoyl-L-lysine <=> Enzyme N6-(dihydrolipoyl)lysine. [Lipoyl-carrier protein E2]-N6-octanoyl-L-lysine + [Fe-S] cluster scaffold protein carrying a [4Fe-4S]2+ cluster + 2 S-Adenosyl-L-methionine + 2 Reduced [2Fe-2S] ferredoxin + 8 H+ <=> Enzyme N6-(dihydrolipoyl)lysine + [Fe-S] cluster scaffold protein + 2 Hydrogen sulfide + 4 Fe2+ + 2 L-Methionine + 2 5'-Deoxyadenosine + 2 Oxidized [2Fe-2S] ferredoxin (R12423, EC 2.8.1.8). Catalysed by lipoyl synthase: lipA (TWT_464).
(3) From the substrate of step 1: Octanoyl-[acp] <=> [Glycine cleavage system H]-N6-octanoyl-L-lysine. Octanoyl-[acp] + Glycine cleavage system H <=> [Glycine cleavage system H]-N6-octanoyl-L-lysine + Acyl-carrier protein (R12428, EC 2.3.1.181). Catalysed by lipoyl(octanoyl) transferase: lipB.
(4) [Glycine cleavage system H]-N6-octanoyl-L-lysine <=> Dihydrolipoylprotein. [Glycine cleavage system H]-N6-octanoyl-L-lysine + [Fe-S] cluster scaffold protein carrying a [4Fe-4S]2+ cluster + 2 S-Adenosyl-L-methionine + 2 Reduced [2Fe-2S] ferredoxin + 8 H+ <=> Dihydrolipoylprotein + [Fe-S] cluster scaffold protein + 2 Hydrogen sulfide + 4 Fe2+ + 2 L-Methionine + 2 5'-Deoxyadenosine + 2 Oxidized [2Fe-2S] ferredoxin (R12424, EC 2.8.1.8). Catalysed by lipoyl synthase: lipA.

## GDP-Man biosynthesis, Fru-6P => GDP-Man (module M01000, complete in this genome)
(1) D-Fructose 6-phosphate <=> D-Mannose 6-phosphate. D-Mannose 6-phosphate <=> D-Fructose 6-phosphate (R00772, EC 5.3.1.8). Catalysed by mannose-6-phosphate isomerase: manA (TWT_122).
(2) D-Mannose 6-phosphate <=> D-Mannose 1-phosphate (R01818, EC 5.4.2.8). Catalysed by phosphomannomutase: pmmB (TWT_017), pmmA (TWT_127).
(3) D-Mannose 1-phosphate <=> GDP-mannose. GTP + D-Mannose 1-phosphate <=> Diphosphate + GDP-mannose (R00885, EC 2.7.7.13). Catalysed by mannose-1-phosphate guanylyltransferase: manC (TWT_356).

## De novo purine biosynthesis, PRPP + glutamine => IMP (module M00048, partly present)
(1) 5-Phospho-alpha-D-ribose 1-diphosphate + L-Glutamine <=> 5-Phosphoribosylamine. 5-Phosphoribosylamine + Diphosphate + L-Glutamate <=> L-Glutamine + 5-Phospho-alpha-D-ribose 1-diphosphate + H2O (R01072, EC 2.4.2.14). Catalysed by amidophosphoribosyltransferase: purF (TWT_723).
(2) 5-Phosphoribosylamine <=> 5'-Phosphoribosylglycinamide. ATP + 5-Phosphoribosylamine + Glycine <=> ADP + Orthophosphate + 5'-Phosphoribosylglycinamide (R04144, EC 6.3.4.13). Catalysed by phosphoribosylamine---glycine ligase: purD (TWT_725).
(3) 5'-Phosphoribosylglycinamide <=> 5'-Phosphoribosyl-N-formylglycinamide. 10-Formyltetrahydrofolate + 5'-Phosphoribosylglycinamide <=> Tetrahydrofolate + 5'-Phosphoribosyl-N-formylglycinamide (R04325, EC 2.1.2.2). Catalysed by phosphoribosylglycinamide formyltransferase 1: purN (TWT_083).
(4) 5'-Phosphoribosyl-N-formylglycinamide <=> 2-(Formamido)-N1-(5'-phosphoribosyl)acetamidine. ATP + 5'-Phosphoribosyl-N-formylglycinamide + L-Glutamine + H2O <=> ADP + Orthophosphate + 2-(Formamido)-N1-(5'-phosphoribosyl)acetamidine + L-Glutamate (R04463, EC 6.3.5.3). Catalysed by phosphoribosylformylglycinamidine synthase subunit PurS: TWT_796; phosphoribosylformylglycinamidine synthase subunit PurQ / glutaminase: purQ (TWT_795); phosphoribosylformylglycinamidine synthase subunit PurL: purL (TWT_794).
(5) 2-(Formamido)-N1-(5'-phosphoribosyl)acetamidine <=> Aminoimidazole ribotide. ATP + 2-(Formamido)-N1-(5'-phosphoribosyl)acetamidine <=> ADP + Orthophosphate + Aminoimidazole ribotide (R04208, EC 6.3.3.1). Catalysed by phosphoribosylformylglycinamidine cyclo-ligase: purM (TWT_724).
(6) Aminoimidazole ribotide <=> 5-Carboxyamino-1-(5-phospho-D-ribosyl)imidazole. ATP + Aminoimidazole ribotide + HCO3- <=> ADP + Orthophosphate + 5-Carboxyamino-1-(5-phospho-D-ribosyl)imidazole (R07404, EC 6.3.4.18). Catalysed by 5-(carboxyamino)imidazole ribonucleotide synthase: purK (TWT_026).
(7) 5-Carboxyamino-1-(5-phospho-D-ribosyl)imidazole <=> 1-(5-Phospho-D-ribosyl)-5-amino-4-imidazolecarboxylate (R07405, EC 5.4.99.18). Catalysed by 5-(carboxyamino)imidazole ribonucleotide mutase: purE (TWT_027).
(8) 1-(5-Phospho-D-ribosyl)-5-amino-4-imidazolecarboxylate <=> 1-(5'-Phosphoribosyl)-5-amino-4-(N-succinocarboxamide)-imidazole. Reaction R04591. No gene is listed for this step.
(9) 1-(5'-Phosphoribosyl)-5-amino-4-(N-succinocarboxamide)-imidazole <=> 1-(5'-Phosphoribosyl)-5-amino-4-imidazolecarboxamide. 1-(5'-Phosphoribosyl)-5-amino-4-(N-succinocarboxamide)-imidazole <=> Fumarate + 1-(5'-Phosphoribosyl)-5-amino-4-imidazolecarboxamide (R04559, EC 4.3.2.2). Catalysed by adenylosuccinate lyase: purB.
(10) 1-(5'-Phosphoribosyl)-5-amino-4-imidazolecarboxamide <=> 1-(5'-Phosphoribosyl)-5-formamido-4-imidazolecarboxamide. 10-Formyltetrahydrofolate + 1-(5'-Phosphoribosyl)-5-amino-4-imidazolecarboxamide <=> Tetrahydrofolate + 1-(5'-Phosphoribosyl)-5-formamido-4-imidazolecarboxamide (R04560, EC 2.1.2.3). Catalysed by phosphoribosylaminoimidazolecarboxamide formyltransferase / IMP cyclohydrolase: purH (TWT_084).
(11) 1-(5'-Phosphoribosyl)-5-formamido-4-imidazolecarboxamide <=> IMP. IMP + H2O <=> 1-(5'-Phosphoribosyl)-5-formamido-4-imidazolecarboxamide (R01127, EC 3.5.4.10). Catalysed by phosphoribosylaminoimidazolecarboxamide formyltransferase / IMP cyclohydrolase: purH.

## Tetrahydrofolate biosynthesis, GTP => THF (module M00126, partly present)
(1) GTP <=> Formamidopyrimidine nucleoside triphosphate. GTP + H2O <=> Formamidopyrimidine nucleoside triphosphate (R00428, EC 3.5.4.16). Catalysed by GTP cyclohydrolase IA: folE (TWT_587).
(2) Formamidopyrimidine nucleoside triphosphate <=> 2,5-Diaminopyrimidine nucleoside triphosphate. Formamidopyrimidine nucleoside triphosphate + H2O <=> 2,5-Diaminopyrimidine nucleoside triphosphate + Formate (R05046, EC 3.5.4.16). Catalysed by GTP cyclohydrolase IA: folE.
(3) 2,5-Diaminopyrimidine nucleoside triphosphate <=> 2,5-Diamino-6-(5'-triphosphoryl-3',4'-trihydroxy-2'-oxopentyl)-amino-4-oxopyrimidine (R05048, EC 3.5.4.16). Catalysed by GTP cyclohydrolase IA: folE.
(4) 2,5-Diamino-6-(5'-triphosphoryl-3',4'-trihydroxy-2'-oxopentyl)-amino-4-oxopyrimidine <=> 7,8-Dihydroneopterin 3'-triphosphate. 7,8-Dihydroneopterin 3'-triphosphate + H2O <=> 2,5-Diamino-6-(5'-triphosphoryl-3',4'-trihydroxy-2'-oxopentyl)-amino-4-oxopyrimidine (R04639, EC 3.5.4.16). Catalysed by GTP cyclohydrolase IA: folE.
(5) 7,8-Dihydroneopterin 3'-triphosphate <=> Dihydroneopterin phosphate. Reaction R04638. No gene is listed for this step.
(6) Dihydroneopterin phosphate <=> 7,8-Dihydroneopterin. Reaction R04621. No gene is listed for this step.
(7) 7,8-Dihydroneopterin <=> 6-(Hydroxymethyl)-7,8-dihydropterin. 7,8-Dihydroneopterin <=> Glycolaldehyde + 6-(Hydroxymethyl)-7,8-dihydropterin (R03504, EC 4.1.2.25). Catalysed by 7,8-dihydroneopterin aldolase/epimerase/oxygenase: folPXK (TWT_586).
(8) 6-(Hydroxymethyl)-7,8-dihydropterin <=> 6-Hydroxymethyl-7,8-dihydropterin diphosphate. ATP + 6-(Hydroxymethyl)-7,8-dihydropterin <=> AMP + 6-Hydroxymethyl-7,8-dihydropterin diphosphate (R03503, EC 2.7.6.3). Catalysed by 2-amino-4-hydroxy-6-hydroxymethyldihydropteridine diphosphokinase: folPXK.
(9) From the product of step 7: 6-(Hydroxymethyl)-7,8-dihydropterin <=> Dihydropteroate. 6-(Hydroxymethyl)-7,8-dihydropterin + 4-Aminobenzoate <=> Dihydropteroate + H2O (R03066, EC 2.5.1.15). Catalysed by dihydropteroate synthase: folPXK.
(10) From the product of step 8: 6-Hydroxymethyl-7,8-dihydropterin diphosphate <=> Dihydropteroate. 6-Hydroxymethyl-7,8-dihydropterin diphosphate + 4-Aminobenzoate <=> Diphosphate + Dihydropteroate (R03067, EC 2.5.1.15). Catalysed by dihydropteroate synthase: folPXK.
(11) Dihydropteroate <=> Dihydrofolate. ATP + Dihydropteroate + L-Glutamate <=> ADP + Orthophosphate + Dihydrofolate (R02237, EC 6.3.2.12, 6.3.2.17). Catalysed by dihydrofolate synthase / folylpolyglutamate synthase: folC (TWT_476).
(12) Dihydrofolate <=> Tetrahydrofolate. Reaction R00936 or R00939. No gene is listed for this step.

## Riboflavin biosynthesis, plants and bacteria, GTP => riboflavin/FMN/FAD (module M00125, partly present)
(1) GTP <=> 2,5-Diamino-6-(5-phospho-D-ribosylamino)pyrimidin-4(3H)-one. GTP + 4 H2O <=> Formate + 2,5-Diamino-6-(5-phospho-D-ribosylamino)pyrimidin-4(3H)-one + 2 Orthophosphate (R00425, EC 3.5.4.25). Catalysed by GTP cyclohydrolase II: TWT_690.
(2) 2,5-Diamino-6-(5-phospho-D-ribosylamino)pyrimidin-4(3H)-one <=> 5-Amino-6-(5'-phosphoribosylamino)uracil. 2,5-Diamino-6-(5-phospho-D-ribosylamino)pyrimidin-4(3H)-one + H2O <=> 5-Amino-6-(5'-phosphoribosylamino)uracil + Ammonia (R03459, EC 3.5.4.26). Catalysed by diaminohydroxyphosphoribosylaminopyrimidine deaminase / 5-amino-6-(5-phosphoribosylamino)uracil reductase: ribG (TWT_687).
(3) 5-Amino-6-(5'-phosphoribosylamino)uracil <=> 5-Amino-6-(5'-phospho-D-ribitylamino)uracil. 5-Amino-6-(5'-phospho-D-ribitylamino)uracil + NADP+ <=> 5-Amino-6-(5'-phosphoribosylamino)uracil + NADPH + H+ (R03458, EC 1.1.1.193). Catalysed by diaminohydroxyphosphoribosylaminopyrimidine deaminase / 5-amino-6-(5-phosphoribosylamino)uracil reductase: ribG.
(4) 5-Amino-6-(5'-phospho-D-ribitylamino)uracil <=> 5-Amino-6-(1-D-ribitylamino)uracil. Reaction R07280. No gene is listed for this step.
(5) New starting compound: D-Ribulose 5-phosphate <=> L-3,4-Dihydroxybutan-2-one 4-phosphate. D-Ribulose 5-phosphate <=> L-3,4-Dihydroxybutan-2-one 4-phosphate + Formate (R07281, EC 4.1.99.12). Catalysed by 3,4-dihydroxy 2-butanone 4-phosphate synthase: TWT_689.
(6) 5-Amino-6-(1-D-ribitylamino)uracil + L-3,4-Dihydroxybutan-2-one 4-phosphate <=> 6,7-Dimethyl-8-(D-ribityl)lumazine. 5-Amino-6-(1-D-ribitylamino)uracil + L-3,4-Dihydroxybutan-2-one 4-phosphate <=> 6,7-Dimethyl-8-(D-ribityl)lumazine + 2 H2O + Orthophosphate (R04457, EC 2.5.1.78). Catalysed by 6,7-dimethyl-8-ribityllumazine synthase: ribH (TWT_691).
(7) 6,7-Dimethyl-8-(D-ribityl)lumazine <=> Riboflavin. 2 6,7-Dimethyl-8-(D-ribityl)lumazine <=> Riboflavin + 5-Amino-6-(1-D-ribitylamino)uracil (R00066, EC 2.5.1.9). Catalysed by riboflavin synthase: ribC (TWT_688).
(8) Riboflavin <=> FMN. ATP + Riboflavin <=> ADP + FMN (R00549, EC 2.7.1.26). Catalysed by riboflavin kinase / FMN adenylyltransferase: ribF (TWT_581).
(9) FMN <=> FAD. ATP + FMN <=> Diphosphate + FAD (R00161, EC 2.7.7.2). Catalysed by riboflavin kinase / FMN adenylyltransferase: ribF.

## Heme biosynthesis, plants and bacteria, glutamate => heme (module M00121, partly present)
(1) L-Glutamate <=> L-Glutamyl-tRNA(Glu). tRNA(Glu) + L-Glutamate + ATP <=> L-Glutamyl-tRNA(Glu) + Diphosphate + AMP (R05578, EC 6.1.1.17). Catalysed by glutamyl-tRNA synthetase: gltS (TWT_209).
(2) L-Glutamyl-tRNA(Glu) <=> (S)-4-Amino-5-oxopentanoate. L-Glutamyl-tRNA(Glu) + NADPH + H+ <=> (S)-4-Amino-5-oxopentanoate + tRNA(Glu) + NADP+ (R04109, EC 1.2.1.70). Catalysed by glutamyl-tRNA reductase: hemA (TWT_736).
(3) (S)-4-Amino-5-oxopentanoate <=> 5-Aminolevulinate. 5-Aminolevulinate <=> (S)-4-Amino-5-oxopentanoate (R02272, EC 5.4.3.8). Catalysed by glutamate-1-semialdehyde 2,1-aminomutase: hemL (TWT_729).
(4) 5-Aminolevulinate <=> Porphobilinogen. 2 5-Aminolevulinate <=> Porphobilinogen + 2 H2O (R00036, EC 4.2.1.24). Catalysed by porphobilinogen synthase: hemB (TWT_730).
(5) Porphobilinogen <=> Hydroxymethylbilane. 4 Porphobilinogen + H2O <=> Hydroxymethylbilane + 4 Ammonia (R00084, EC 2.5.1.61). Catalysed by hydroxymethylbilane synthase: hemC (TWT_732).
(6) Hydroxymethylbilane <=> Uroporphyrinogen III. Hydroxymethylbilane <=> Uroporphyrinogen III + H2O (R03165, EC 4.2.1.75). Catalysed by uroporphyrinogen-III synthase: TWT_731.
(7) Uroporphyrinogen III <=> Coproporphyrinogen III. Uroporphyrinogen III <=> Coproporphyrinogen III + 4 CO2 (R03197, EC 4.1.1.37). Catalysed by uroporphyrinogen decarboxylase: hemE (TWT_735).
(8) Coproporphyrinogen III <=> Protoporphyrinogen IX. Reaction R03220 or R06895. No gene is listed for this step.
(9) Protoporphyrinogen IX <=> Protoporphyrin. Reaction R03222 or R09489 or R12605. No gene is listed for this step.
(10) Protoporphyrin <=> Heme. Protoporphyrin + Fe2+ <=> Heme + 2 H+ (R00310, EC 4.98.1.1). Catalysed by protoporphyrin/coproporphyrin ferrochelatase: hemZ (TWT_733).

## C5 isoprenoid biosynthesis, non-mevalonate pathway (module M00096, partly present)
(1) D-Glyceraldehyde 3-phosphate + Pyruvate <=> 1-Deoxy-D-xylulose 5-phosphate. Pyruvate + D-Glyceraldehyde 3-phosphate <=> 1-Deoxy-D-xylulose 5-phosphate + CO2 (R05636, EC 2.2.1.7). Catalysed by 1-deoxy-D-xylulose-5-phosphate synthase: TWT_484.
